One subsystem of Alcanivorax-pacificus (paromita98/RECONSTRUCTION-OF-GENOME-SCALE-METABOLIC-MODEL), a genome-scale metabolic model of Isoalcanivorax pacificus: 7 reactions and 3 genes.

- H2O [cytosol] + ATP [cytosol] + LACT [extracellular space] -> Phosphate [cytosol] + H+ [cytosol] + ADP [cytosol] + LACT [cytosol]. ATP phosphohydrolase (disaccharide-importing) (EC 3.6.3.18), encoded by NZ_CP004387_1_3081250_3082284 or NZ_CP004387_1_3121485_3120445 or NZ_CP004387_1_779925_781001.
- H2O [cytosol] + ATP [cytosol] + Amylotriose [extracellular space] -> Phosphate [cytosol] + H+ [cytosol] + ADP [cytosol] + Amylotriose [cytosol]. ATP phosphohydrolase (disaccharide-importing) (EC 3.6.3.18, 7.5.2.2), encoded by NZ_CP004387_1_3081250_3082284 or NZ_CP004387_1_3121485_3120445 or NZ_CP004387_1_779925_781001. MetaNetX MNXR101358.
- H2O [cytosol] + ATP [cytosol] + Maltoheptaose [extracellular space] -> Phosphate [cytosol] + H+ [cytosol] + ADP [cytosol] + Maltoheptaose [cytosol]. ATP phosphohydrolase (disaccharide-importing) (EC 3.6.3.18), encoded by NZ_CP004387_1_3081250_3082284 or NZ_CP004387_1_3121485_3120445 or NZ_CP004387_1_779925_781001.
- H2O [cytosol] + ATP [cytosol] + TRHL [extracellular space] -> Phosphate [cytosol] + H+ [cytosol] + ADP [cytosol] + TRHL [cytosol]. ATP phosphohydrolase (disaccharide-importing) (EC 3.6.3.18), encoded by NZ_CP004387_1_3081250_3082284 or NZ_CP004387_1_3121485_3120445 or NZ_CP004387_1_779925_781001.
- H2O [cytosol] + ATP [cytosol] + Stachyose [extracellular space] -> Phosphate [cytosol] + H+ [cytosol] + ADP [cytosol] + Stachyose [cytosol]. ATP phosphohydrolase (disaccharide-importing) (EC 3.6.3.18), encoded by NZ_CP004387_1_3081250_3082284 or NZ_CP004387_1_3121485_3120445 or NZ_CP004387_1_779925_781001.
- H2O [cytosol] + ATP [cytosol] + beta-Lactose [extracellular space] -> Phosphate [cytosol] + H+ [cytosol] + ADP [cytosol] + beta-Lactose [cytosol]. ATP phosphohydrolase (lbeta-lactose importing) (EC 3.6.3.18, 7.5.2.2), encoded by NZ_CP004387_1_3081250_3082284 or NZ_CP004387_1_3121485_3120445 or NZ_CP004387_1_779925_781001.
- H2O [cytosol] + ATP [cytosol] + Lacto-N-biose [extracellular space] -> Phosphate [cytosol] + H+ [cytosol] + ADP [cytosol] + Lacto-N-biose [cytosol]. Lacto-N-biose ABC transporter (EC 3.6.3.18, 7.5.2.2), encoded by NZ_CP004387_1_3081250_3082284 or NZ_CP004387_1_3121485_3120445 or NZ_CP004387_1_779925_781001.

Genes: NZ_CP004387_1_3081250_3082284, NZ_CP004387_1_3121485_3120445, NZ_CP004387_1_779925_781001

Subsystem: LNT-DEGRADATION